A KEGG organism pathway
Organism: Mesomycoplasma hyorhinis SK76 (Prokaryotes > Bacteria > Mycoplasmatota > Mesomycoplasma)
Genes are placed on KEGG's reference pathway by orthology. The organism may not use every step.

## Genes
* MOS_655: Protein export cytoplasm protein SecA ATPase RNA helicase [K03070; EC 7.4.2.8]
* MOS_429: preprotein translocase subunit SecY [K03076]
* MOS_146: Lipoprotein signal peptidase [K03101; EC 3.4.23.36]
* MOS_459: Signal recognition particle, subunit Ffh SRP54 [K03106; EC 3.6.5.4]
* MOS_095: fused signal recognition particle receptor [K03110]
* MOS_785: YidC/Oxa1 family membrane protein insertase [K03217]
* secD (MOS_165): SecD/SecF fusion protein [K12257]

This pathway is Protein export - Mesomycoplasma hyorhinis SK76.
KEGG pathway mhs03060
Class: Genetic Information Processing > Folding, sorting and degradation

The protein export is the active transport of proteins from the cytoplasm to the exterior of the cell, or to the periplasmic compartment in Gram-negative bacteria. The sec dependent pathway is the general protein export system that transports newly synthesized proteins into or across the cell membrane. The translocation channel is formed from a conserved trimeric membrane protein complex, called the Sec61/SecY complex. The twin-arginine translocation (Tat) pathway is another protein transport system that transports folded proteins in bacteria, archaea, and chloroplasts. Many Tat systems comprise three functionally different membrane proteins, TatA, TatB, and TatC, but TatA and TatE seem to have overlapping functions, with TatA having by far the more important role.
